heparin degradation in an organism or community that the file does not name
Subsystem of BU (cumbof/muODE), a genome-scale metabolic model of an organism or community that the file does not name. It holds 4 reactions and 5 genes.

1. N-Sulfo-D-glucosamine sulfohydrolase (rxn01441_c0), EC 3.10.1.1
   H2O + N-Sulfo-D-glucosamine => Sulfate + GLUM  (cytosol)
   Genes: CP102263_1_316 or CP102263_1_327 or CP102263_1_685 or CP102263_1_688

2. 3-D-Glucuronosyl-N2,6-disulfo-beta-D-glucosamine glucuronohydrolase (rxn03110_c0), EC 3.2.1.56
   H2O + 3-D-Glucuronosyl-N2,6-disulfo-beta-D-glucosamine => Glucuronate + N2,6-Disulfo-D-glucosamine  (cytosol)
   Genes: CP102263_1_1108

3. N-Sulfo-D-glucosamine sulfohydrolase (rxn15286_c0), EC 3.10.1.1
   H2O + N-Sulfo-D-glucosamine => Sulfate + beta-D-Glucosamine  (cytosol)
   Genes: CP102263_1_316 or CP102263_1_327 or CP102263_1_685 or CP102263_1_688

4. 3-D-Glucuronosyl-N2,6-disulfo-beta-D-glucosamine glucuronohydrolase (rxn15475_c0), EC 3.2.1.56
   H2O + 3-D-Glucuronosyl-N2,6-disulfo-beta-D-glucosamine => N2,6-Disulfo-D-glucosamine + beta-D-Glucuronic acid  (cytosol)
   Genes: CP102263_1_1108

Genes: CP102263_1_316, CP102263_1_327, CP102263_1_685, CP102263_1_688, CP102263_1_1108